Peptidoglycan biosynthesis in Pediococcus claussenii (strain ATCC BAA-344 / DSM 14800 / JCM 18046 / KCTC 3811 / P06)
Subsystem of Path2Models BMID000000140921, a genome-scale metabolic model of Pediococcus claussenii (strain ATCC BAA-344 / DSM 14800 / JCM 18046 / KCTC 3811 / P06). It holds 13 reactions and 10 genes.
The model assigns no subsystems; reactions are grouped by the KEGG pathway of their KEGG reaction, so a group may be only a fragment of its pathway. Arrows are two-way because the pipeline did not curate directions.

1. UDP-N-acetylmuramoyl-L-alanyl-D-glutamyl-meso-2,6-diaminoheptanedioate:D-alanyl-D-alanine ligase(ADP-forming), EC 6.3.2.10, 6.3.2.15
   H(+) + UDP-N-acetylmuramoyl-L-alanyl-D-glutamyl-6-carboxy-L-lysyl-D-alanyl-D-alanine + ADP + phosphate <=> UDP-N-acetylmuramoyl-L-alanyl-D-gamma-glutamyl-meso-2,6-diaminoheptanedioate(4-) + ATP + D-alanyl-D-alanine  (intracellular)
   Genes: PECL_226
   KEGG R04617

2. D-alanine:D-alanine ligase (ADP-forming), EC 6.3.2.4
   H(+) + D-alanyl-D-alanine + ADP + phosphate <=> 2 D-alanine zwitterion + ATP  (intracellular)
   Genes: PECL_684
   KEGG R01150

3. UDP-N-acetylmuramoyl-L-alanyl-D-glutamyl-L-lysine:alanyl-D-alanine ligase (ADP-forming), EC 6.3.2.10
   H(+) + ADP + UDP-N-acetyl-alpha-D-muramoyl-L-alanyl-gamma-D-glutamyl-L-lysyl-D-alanyl-D-alanine + phosphate <=> ATP + D-alanyl-D-alanine + UDP-N-acetylmuramoyl-L-alanyl-D-gamma-glutamyl-L-lysine(3-)  (intracellular)
   Genes: PECL_226
   KEGG R04573

4. UDP-N-acetylmuramoyl-L-alanyl-D-glutamate:(L)-meso-2,6-diaminoheptanedioate gamma-ligase (ADP-forming), EC 6.3.2.13
   H(+) + UDP-N-acetylmuramoyl-L-alanyl-D-gamma-glutamyl-meso-2,6-diaminoheptanedioate(4-) + ADP + phosphate <=> ATP + meso-2,6-diaminopimelic acid dizwitterion + UDP-N-acetylmuramoyl-L-alanyl-D-glutamate(4-)  (intracellular)
   Genes: PECL_1168 or PECL_654
   KEGG R02788

5. UDP-N-acetylmuramoyl-L-alanine:D-glutamate ligase(ADP-forming), EC 6.3.2.9
   H(+) + ADP + phosphate + UDP-N-acetylmuramoyl-L-alanyl-D-glutamate(4-) <=> UDP-N-acetylmuramoyl-L-alaninate(3-) + ATP + D-glutamate  (intracellular)
   Genes: PECL_805
   KEGG R02783

6. UDP-N-acetylmuramate:L-alanine ligase (ADP-forming), EC 6.3.2.8
   H(+) + UDP-N-acetylmuramoyl-L-alaninate(3-) + ADP + phosphate <=> ATP + L-alanine zwitterion + UDP-N-acetyl-alpha-D-muramate  (intracellular)
   Genes: PECL_1145
   KEGG R03193

7. UDP-N-acetylmuramate:NADP+ oxidoreductase, EC 1.1.1.158
   H(+) + NADH(2-) + UDP-N-acetyl-3-O-(1-carboxylatovinyl)-alpha-D-glucosamine <=> UDP-N-acetyl-alpha-D-muramate + NAD(+)  (intracellular)
   Genes: PECL_570
   KEGG R03191

8. UDP-N-acetylmuramate:NADP+ oxidoreductase, EC 1.1.1.158
   H(+) + UDP-N-acetyl-3-O-(1-carboxylatovinyl)-alpha-D-glucosamine + NADPH <=> NADP(+) + UDP-N-acetyl-alpha-D-muramate  (intracellular)
   Genes: PECL_570
   KEGG R03192

9. UDP-N-acetyl-D-glucosamine:N-acetyl-alpha-D-muramyl(oyl-L-Ala-gamma-D-Glu-L-Lys-D-Ala-D-Ala)-diphosphoundecaprenol 4-beta-N-acetylglucosaminlytransferase, EC 2.4.1.227
   H(+) + undecaprenyldiphosphonato-N-acetyl-(N-acetylglucosaminyl)muramoyl-L-alanyl-gamma-D-glutamyl-L-lysyl-D-alanyl-D-alanine + UDP <=> undecaprenyldiphosphonato-N-acetylmuramoyl-L-alanyl-D-gamma-glutamyl-L-lysyl-D-alanyl-D-alanine + UDP-N-acetyl-alpha-D-glucosamine(2-)  (intracellular)
   Genes: PECL_806
   KEGG R05662, R06173

10. UDPMurAc(oyl-L-Ala-D-gamma-Glu-L-Lys-D-Ala-D-Ala):undecaprenyl-phosphate phospho-N-acetylmuramoyl-pentapeptide-transferase, EC 2.7.8.13
   undecaprenyldiphosphonato-N-acetylmuramoyl-L-alanyl-D-gamma-glutamyl-L-lysyl-D-alanyl-D-alanine + UMP(2-) <=> UDP-N-acetyl-alpha-D-muramoyl-L-alanyl-gamma-D-glutamyl-L-lysyl-D-alanyl-D-alanine + ditrans,octacis-undecaprenyl phosphate  (intracellular)
   Genes: PECL_804
   KEGG R05629

11. UDP-N-acetylmuramoyl-L-alanyl-gamma-D-glutamyl-meso-2,6-diaminopimeloyl-D-alanyl-D-alanine:undecaprenyl-phosphate phospho-N-acetylmuramoyl-pentapeptide-transferase, EC 2.7.8.13
   UDP-N-acetylmuramoyl-L-alanyl-D-glutamyl-6-carboxy-L-lysyl-D-alanyl-D-alanine + ditrans,octacis-undecaprenyl phosphate <=> N-acetylmuramoyl-L-alanyl-D-glutamyl-meso-2,6-diaminopimelyl-D-alanyl-D-alanine-diphosphoundecaprenol + UMP(2-)  (intracellular)
   Genes: PECL_804
   KEGG R05630

12. UDP-N-acetyl-D-glucosamine:undecaprenyl-diphospho-N-acetylmuramoyl-L-alanyl-gamma-D-glutamyl-meso-2,6-diaminopimeloyl-D-alanyl-D-alanine 4-beta-N-acetylglucosaminlytransferase, EC 2.4.1.227
   H(+) + N-acetylmuramoyl-L-alanyl-D-glutamyl-meso-2,6-diaminopimelyl-D-alanyl-D-alanine-diphosphoundecaprenyl-N-acetylglucosamine + UDP <=> N-acetylmuramoyl-L-alanyl-D-glutamyl-meso-2,6-diaminopimelyl-D-alanyl-D-alanine-diphosphoundecaprenol + UDP-N-acetyl-alpha-D-glucosamine(2-)  (intracellular)
   Genes: PECL_806
   KEGG R05032, R06174

13. Phosphoenolpyruvate:UDP-N-acetyl-D-glucosamine 1-carboxyvinyl-transferase, EC 2.5.1.7
   UDP-N-acetyl-alpha-D-glucosamine(2-) + phosphoenolpyruvate <=> UDP-N-acetyl-3-O-(1-carboxylatovinyl)-alpha-D-glucosamine + phosphate  (intracellular)
   Genes: PECL_218
   KEGG R00660